Pathway: 2-Oxocarboxylic acid metabolism - Rickettsia bellii RML369-C
KEGG pathway rbe01210
Organism: Rickettsia bellii RML369-C (Prokaryotes > Bacteria > Alphaproteobacteria > Rickettsia)
Projected from a reference pathway through KEGG orthologs, so not all of it need apply to this organism.
Class: Pathway map

Citrate cycle, first carbon oxidation, oxaloacetate => 2-oxoglutarate (module M00010, complete in this genome):
1) Oxaloacetate + Acetyl-CoA => Citrate. Citrate + CoA <=> Acetyl-CoA + H2O + Oxaloacetate (R00351, EC 2.3.3.1). Catalysed by citrate synthase: gltA (RBE_1325).
2) Citrate => Isocitrate. Citrate <=> cis-Aconitate + H2O (R01325, EC 4.2.1.3). Catalysed by aconitate hydratase: acnA (RBE_0098). Then: Isocitrate <=> cis-Aconitate + H2O (R01900, EC 4.2.1.3). Catalysed by aconitate hydratase: acnA. Alternatively: Citrate <=> Isocitrate (R01324, EC 4.2.1.3). Catalysed by aconitate hydratase: acnA.
3) Isocitrate => 2-Oxoglutarate. Isocitrate + NADP+ <=> Oxalosuccinate + NADPH + H+ (R01899, EC 1.1.1.42). Catalysed by isocitrate dehydrogenase: icd (RBE_0289). Then: Oxalosuccinate <=> 2-Oxoglutarate + CO2 (R00268, EC 1.1.1.42). Catalysed by isocitrate dehydrogenase: icd. Alternatively: Isocitrate + NADP+ <=> 2-Oxoglutarate + CO2 + NADPH + H+ (R00267, EC 1.1.1.42). Catalysed by isocitrate dehydrogenase: icd.

Further reactions:
* 3-Methyl-2-oxobutanoic acid <=> L-Valine. L-Valine + 2-Oxoglutarate <=> 3-Methyl-2-oxobutanoic acid + L-Glutamate (R01214, EC 2.6.1.42). Catalysed by branched-chain amino acid aminotransferase: ilvE (RBE_0741).
* (S)-3-Methyl-2-oxopentanoic acid <=> L-Isoleucine. L-Isoleucine + 2-Oxoglutarate <=> (S)-3-Methyl-2-oxopentanoic acid + L-Glutamate (R02199, EC 2.6.1.42). Catalysed by branched-chain amino acid aminotransferase: ilvE.
* N-Acetyl-L-glutamate => N-Acetyl-L-glutamate 5-phosphate. ATP + N-Acetyl-L-glutamate <=> ADP + N-Acetyl-L-glutamate 5-phosphate (R02649, EC 2.7.2.8). Catalysed by acetylglutamate kinase: argB (RBE_1276).
* L-Aspartate => 4-Phospho-L-aspartate. ATP + L-Aspartate <=> ADP + 4-Phospho-L-aspartate (R00480, EC 2.7.2.4). Catalysed by aspartate kinase: lysC (RBE_1404).
* 4-Phospho-L-aspartate => L-Aspartate 4-semialdehyde. L-Aspartate 4-semialdehyde + Orthophosphate + NADP+ <=> 4-Phospho-L-aspartate + NADPH + H+ (R02291, EC 1.2.1.11). Catalysed by aspartate-semialdehyde dehydrogenase: asd (RBE_0820).
* Links 2-Oxoglutarate + L-Phenylalanine and L-Glutamate + Phenylpyruvate. L-Phenylalanine + 2-Oxoglutarate <=> Phenylpyruvate + L-Glutamate (R00694, EC 2.6.1.1). Catalysed by aspartate aminotransferase: aatA (RBE_1333).
* Links 2-Oxoglutarate + L-Tyrosine and L-Glutamate + 3-(4-Hydroxyphenyl)pyruvate. L-Tyrosine + 2-Oxoglutarate <=> 3-(4-Hydroxyphenyl)pyruvate + L-Glutamate (R00734, EC 2.6.1.1). Catalysed by aspartate aminotransferase: aatA.
* 2-Oxoglutarate => Succinyl-CoA. 2-Oxoglutarate + CoA + NAD+ <=> Succinyl-CoA + CO2 + NADH + H+ (R08549, EC 1.2.1.105). Catalysed by 2-oxoglutarate dehydrogenase E1 component: sucA (RBE_1099); dihydrolipoyl dehydrogenase: lpdA1 (RBE_0091), lpdA2 (RBE_0578); 2-oxoglutarate dehydrogenase E2 component (dihydrolipoamide succinyltransferase): sucB (RBE_1098).
* 2-Oxoadipate => Glutaryl-CoA. 2-Oxoadipate + CoA + NAD+ <=> Glutaryl-CoA + CO2 + NADH + H+ (R01933, EC 1.2.1.-). Catalysed by dihydrolipoyl dehydrogenase: lpdA1, lpdA2; 2-oxoglutarate dehydrogenase E2 component (dihydrolipoamide succinyltransferase): sucB.
* Pyruvate => Acetyl-CoA. Pyruvate + CoA + NAD+ <=> Acetyl-CoA + CO2 + NADH + H+ (R00209, EC 1.2.1.104). Catalysed by pyruvate dehydrogenase E1 component subunit alpha: pdhA (RBE_0259); pyruvate dehydrogenase E1 component subunit beta: pdhB (RBE_0260); dihydrolipoyl dehydrogenase: lpdA1, lpdA2; pyruvate dehydrogenase E2 component (dihydrolipoyllysine-residue acetyltransferase): pdhC (RBE_0300).
* 3-Methyl-2-oxobutanoic acid => 2-Methylpropanoyl-CoA. 3-Methyl-2-oxobutanoic acid + CoA + NAD+ <=> 2-Methylpropanoyl-CoA + CO2 + NADH + H+ (R01210, EC 1.2.1.25). Catalysed by dihydrolipoyl dehydrogenase: lpdA1, lpdA2.
* 2-Oxobutanoate <=> (S)-2-Aminobutanoate. (S)-2-Aminobutanoate + 2-Oxoglutarate <=> 2-Oxobutanoate + L-Glutamate (R10991, EC 2.6.1.42). Catalysed by branched-chain amino acid aminotransferase: ilvE.
* (S)-3-Methyl-2-oxopentanoic acid => (S)-2-Methylbutanoyl-CoA. (S)-3-Methyl-2-oxopentanoic acid + CoA + NAD+ <=> (S)-2-Methylbutanoyl-CoA + CO2 + NADH + H+ (R03171, EC 1.2.1.25). Catalysed by dihydrolipoyl dehydrogenase: lpdA1, lpdA2.
* Oxaloacetate <=> L-Aspartate. L-Aspartate + 2-Oxoglutarate <=> Oxaloacetate + L-Glutamate (R00355, EC 2.6.1.1). Catalysed by aspartate aminotransferase: aatA.
* 4-Methyl-2-oxopentanoate <=> L-Leucine. L-Leucine + 2-Oxoglutarate <=> 4-Methyl-2-oxopentanoate + L-Glutamate (R01090, EC 2.6.1.42). Catalysed by branched-chain amino acid aminotransferase: ilvE.
* 4-Methyl-2-oxopentanoate => 3-Methylbutanoyl-CoA. 4-Methyl-2-oxopentanoate + CoA + NAD+ <=> 3-Methylbutanoyl-CoA + CO2 + NADH + H+ (R01651, EC 1.2.1.25). Catalysed by dihydrolipoyl dehydrogenase: lpdA1, lpdA2.
* Links 2-Oxo-5-methylthiopentanoic acid and Homomethionine. 2-Oxo-5-methylthiopentanoic acid + L-Amino acid <=> Homomethionine + 2-Oxo acid (R08622, EC 2.6.1.-). Catalysed by branched-chain amino acid aminotransferase: ilvE.
* Links 2-Oxo-6-methylthiohexanoic acid and Dihomomethionine. 2-Oxo-6-methylthiohexanoic acid + L-Amino acid <=> Dihomomethionine + 2-Oxo acid (R08626, EC 2.6.1.-). Catalysed by branched-chain amino acid aminotransferase: ilvE.

Modules complete in this genome:
* Citrate cycle, first carbon oxidation, oxaloacetate => 2-oxoglutarate (M00010)
* Citrate cycle, second carbon oxidation, 2-oxoglutarate => oxaloacetate (M00011)
* Pyruvate oxidation, pyruvate => acetyl-CoA (M00307)
